SRR9205875.asm1 (Gibbons-Lab/2021_microbiome_course_data): Transport of unknown mechanism
Organism: an organism or community that the file does not name
3 reactions.
The model file names no subsystems; reactions are grouped by the subsystem or pathway that their identifiers have in BiGG, VMH, KEGG or MetaCyc, so a group may be only a fragment of its pathway.

1. Release of biotin across the basolatral membrane (BTNTe)
   Biotin [cytosol] <-> Biotin [extracellular space]

2. DHPt
   4,5-dihydroxy-2,3-pentanedione [cytosol] -> 4,5-dihydroxy-2,3-pentanedione [extracellular space]

3. IBTOLt
   Isobutanol [cytosol] -> Isobutanol [extracellular space]